A KEGG organism pathway
Organism: Pseudoalteromonas luteoviolacea (Prokaryotes > Bacteria > other Gammaproteobacteria > Pseudoalteromonas) (part 5 of 8)
The steps and any description are KEGG's general ones. This genome's genes are matched to them by orthology.

## Reaction sequence 65
4. 4-Maleylacetoacetate <=> 4-Fumarylacetoacetate (R03181, EC 5.2.1.2). Catalysed by maleylacetoacetate isomerase: S4054249_21835.
5. 4-Fumarylacetoacetate <=> Acetoacetate + Fumarate. Acetoacetate + Fumarate <=> 4-Fumarylacetoacetate + H2O (R01364, EC 3.7.1.2). Catalysed by fumarylacetoacetase: S4054249_05865.

## Reaction sequence 66
1. L-Valine <=> 3-Methyl-2-oxobutanoic acid. Reaction R01214 (S4054249_01465), as in step 5 of reaction sequence 7.
2. 3-Methyl-2-oxobutanoic acid <=> 2-Dehydropantoate. 5,10-Methylenetetrahydrofolate + 3-Methyl-2-oxobutanoic acid + H2O <=> Tetrahydrofolate + 2-Dehydropantoate (R01226, EC 2.1.2.11). Catalysed by 3-methyl-2-oxobutanoate hydroxymethyltransferase: panB (S4054249_03620).
3. 2-Dehydropantoate <=> (R)-Pantoate. (R)-Pantoate + NADP+ <=> 2-Dehydropantoate + NADPH + H+ (R02472, EC 1.1.1.169). Catalysed by 2-dehydropantoate 2-reductase: S4054249_18350.
4. New starting compound: L-Aspartate <=> beta-Alanine. L-Aspartate <=> beta-Alanine + CO2 (R00489, EC 4.1.1.11). Catalysed by aspartate 1-decarboxylase: S4054249_03540.
5. (R)-Pantoate + beta-Alanine <=> Pantothenate. ATP + (R)-Pantoate + beta-Alanine <=> AMP + Diphosphate + Pantothenate (R02473, EC 6.3.2.1). Catalysed by pantoate--beta-alanine ligase: S4054249_03615.

## Reaction sequence 67 (genes listed for only part of it)
1. UDP <=> dUDP. Reaction R02018 (S4054249_09470, S4054249_10750), as in step 7 of reaction sequence 19.
2. dUDP <=> dUTP. Reaction R02331 (S4054249_03985), as in step 8 of reaction sequence 19.
3. dUTP <=> dUMP. Reaction R02100. No gene is listed for this step.
4. dUMP <=> dTMP. dUMP + 5,10-Methylenetetrahydrofolate <=> Dihydrofolate + dTMP (R02101, EC 2.1.1.45). Catalysed by thymidylate synthase: S4054249_16755.
5. dTMP <=> dTDP. ATP + dTMP <=> ADP + dTDP (R02094, EC 2.7.4.9). Catalysed by dTMP kinase: S4054249_12260.
6. dTDP <=> dTTP. ATP + dTDP <=> ADP + dTTP (R02093, EC 2.7.4.6). Catalysed by nucleoside-diphosphate kinase: S4054249_03985.

## Reaction sequence 68 (genes listed for only part of it)
1. Sedoheptulose 7-phosphate <=> D-glycero-beta-D-manno-Heptose 7-phosphate (R05645, EC 5.3.1.28). Catalysed by D-sedoheptulose 7-phosphate isomerase: S4054249_04720, S4054249_06285.
2. D-glycero-beta-D-manno-Heptose 7-phosphate <=> D-glycero-beta-D-manno-Heptose 1,7-bisphosphate. ATP + D-glycero-beta-D-manno-Heptose 7-phosphate <=> ADP + D-glycero-beta-D-manno-Heptose 1,7-bisphosphate (R05646, EC 2.7.1.167). Catalysed by D-beta-D-heptose 7-phosphate kinase / D-beta-D-heptose 1-phosphate adenosyltransferase: S4054249_04725.
3. D-glycero-beta-D-manno-Heptose 1,7-bisphosphate <=> D-glycero-beta-D-manno-Heptose 1-phosphate. D-glycero-beta-D-manno-Heptose 1,7-bisphosphate + H2O <=> D-glycero-beta-D-manno-Heptose 1-phosphate + Orthophosphate (R05647, EC 3.1.3.82). Catalysed by D-glycero-D-manno-heptose 1,7-bisphosphate phosphatase: S4054249_04740.
4. D-glycero-beta-D-manno-Heptose 1-phosphate <=> ADP-D-glycero-beta-D-manno-heptose. ATP + D-glycero-beta-D-manno-Heptose 1-phosphate <=> Diphosphate + ADP-D-glycero-beta-D-manno-heptose (R05644, EC 2.7.7.70). Catalysed by D-beta-D-heptose 7-phosphate kinase / D-beta-D-heptose 1-phosphate adenosyltransferase: S4054249_04725.
5. ADP-D-glycero-beta-D-manno-heptose <=> ADP-L-glycero-beta-D-manno-heptose. Reaction R05176. No gene is listed for this step.

## Reaction sequence 69 (genes listed for only part of it)
1. L-Arginine <=> N2-Succinyl-L-arginine. Succinyl-CoA + L-Arginine <=> CoA + N2-Succinyl-L-arginine (R00832, EC 2.3.1.109). Catalysed by arginine N-succinyltransferase: S4054249_01575, S4054249_22040.
2. N2-Succinyl-L-arginine <=> N2-Succinyl-L-ornithine. N2-Succinyl-L-arginine + 2 H2O <=> N2-Succinyl-L-ornithine + CO2 + 2 Ammonia (R04189, EC 3.5.3.23). Catalysed by succinylarginine dihydrolase: S4054249_12380.
3. N2-Succinyl-L-ornithine <=> N-Succinyl-L-glutamate 5-semialdehyde. Reaction R04217. No gene is listed for this step.
4. N-Succinyl-L-glutamate 5-semialdehyde <=> N-Succinyl-L-glutamate. N-Succinyl-L-glutamate 5-semialdehyde + NAD+ + H2O <=> N-Succinyl-L-glutamate + NADH + H+ (R05049, EC 1.2.1.71). Catalysed by succinylglutamic semialdehyde dehydrogenase: astD (S4054249_01580).
5. N-Succinyl-L-glutamate <=> L-Glutamate. N-Succinyl-L-glutamate + H2O <=> L-Glutamate + Succinate (R00411, EC 3.5.1.96). Catalysed by succinylglutamate desuccinylase: S4054249_11785.

## Reaction sequence 70 (genes listed for only part of it)
1. AMP <=> IMP. Reaction R00181. No gene is listed for this step.
2. IMP <=> Inosine. IMP + H2O <=> Inosine + Orthophosphate (R01126, EC 3.1.3.5, 3.1.3.-). Catalysed by 5'/3'-nucleotidase: S4054249_04460; 5'-nucleotidase / UDP-sugar diphosphatase: ushA (S4054249_21875); GMP/IMP 5'-nucleotidase: S4054249_00705.
3. From the substrate of step 1: AMP <=> Adenosine. AMP + H2O <=> Adenosine + Orthophosphate (R00183, EC 3.1.3.5). Catalysed by 5'/3'-nucleotidase: S4054249_04460; 5'-nucleotidase / UDP-sugar diphosphatase: ushA.
4. Adenosine <=> Inosine. Adenosine + H2O <=> Inosine + Ammonia (R01560, EC 3.5.4.4). Catalysed by adenosine deaminase: S4054249_20125; purine-nucleoside/S-methyl-5'-thioadenosine phosphorylase / adenosine deaminase: S4054249_15905.
5. Inosine <=> Hypoxanthine. Inosine + Orthophosphate <=> Hypoxanthine + alpha-D-Ribose 1-phosphate (R01863, EC 2.4.2.1). Catalysed by purine-nucleoside phosphorylase: deoD (S4054249_24740); purine-nucleoside/S-methyl-5'-thioadenosine phosphorylase / adenosine deaminase: S4054249_15905.
6. Hypoxanthine <=> Xanthine. Reaction R01768 or R01769. No gene is listed for this step.
7. Xanthine <=> Urate. Reaction R02103 or R02107. No gene is listed for this step.

## Reaction sequence 71 (genes listed for only part of it)
1. UDP-N-acetyl-alpha-D-glucosamine <=> UDP-N-acetyl-2-amino-2-deoxy-D-glucuronate. UDP-N-acetyl-alpha-D-glucosamine + 2 NAD+ + H2O <=> UDP-N-acetyl-2-amino-2-deoxy-D-glucuronate + 2 NADH + 2 H+ (R00421, EC 1.1.1.136). Catalysed by UDP-N-acetyl-D-glucosamine/UDP-N-acetyl-D-galactosamine dehydrogenase: S4054249_18605.
2. UDP-N-acetyl-2-amino-2-deoxy-D-glucuronate <=> UDP-2-acetamido-2-deoxy-alpha-D-ribo-hex-3-uluronate. UDP-N-acetyl-2-amino-2-deoxy-D-glucuronate + NAD+ <=> UDP-2-acetamido-2-deoxy-alpha-D-ribo-hex-3-uluronate + NADH + H+ (R10140, EC 1.1.1.335). Catalysed by UDP-N-acetyl-2-amino-2-deoxyglucuronate dehydrogenase: S4054249_18600.
3. UDP-2-acetamido-2-deoxy-alpha-D-ribo-hex-3-uluronate <=> UDP-2-acetamido-3-amino-2,3-dideoxy-alpha-D-glucuronate. UDP-2-acetamido-2-deoxy-alpha-D-ribo-hex-3-uluronate + L-Glutamate <=> UDP-2-acetamido-3-amino-2,3-dideoxy-alpha-D-glucuronate + 2-Oxoglutarate (R10141, EC 2.6.1.98). Catalysed by UDP-2-acetamido-2-deoxy-ribo-hexuluronate aminotransferase: S4054249_18590.
4. UDP-2-acetamido-3-amino-2,3-dideoxy-alpha-D-glucuronate <=> UDP-2,3-diacetamido-2,3-dideoxy-alpha-D-glucuronate. Acetyl-CoA + UDP-2-acetamido-3-amino-2,3-dideoxy-alpha-D-glucuronate <=> CoA + UDP-2,3-diacetamido-2,3-dideoxy-alpha-D-glucuronate (R10100, EC 2.3.1.201). Catalysed by UDP-2-acetamido-3-amino-2,3-dideoxy-glucuronate N-acetyltransferase: S4054249_18585, S4054249_18595.
5. UDP-2,3-diacetamido-2,3-dideoxy-alpha-D-glucuronate <=> UDP-2,3-diacetamido-2,3-dideoxy-alpha-D-mannuronate. Reaction R09600. No gene is listed for this step.

## Reaction sequence 72
1. Chorismate <=> Prephenate (R01715, EC 5.4.99.5). Catalysed by chorismate mutase / prephenate dehydratase: S4054249_15815; chorismate mutase / prephenate dehydrogenase: tyrA (S4054249_15820).
2. Prephenate <=> Phenylpyruvate. Prephenate <=> Phenylpyruvate + H2O + CO2 (R01373, EC 4.2.1.51). Catalysed by chorismate mutase / prephenate dehydratase: S4054249_15815.
3. Phenylpyruvate <=> L-Phenylalanine. L-Phenylalanine + 2-Oxoglutarate <=> Phenylpyruvate + L-Glutamate (R00694, EC 2.6.1.1, 2.6.1.9). Catalysed by aspartate aminotransferase: S4054249_15785, S4054249_18845; histidinol-phosphate aminotransferase: S4054249_09855, S4054249_22370.

## Reaction sequence 73 (genes listed for only part of it)
1. Tetrahydrofolate <=> 5,10-Methylenetetrahydrofolate. Reaction R00945 (glyA), as in step 6 of reaction sequence 60.
2. 5,10-Methylenetetrahydrofolate <=> 5,10-Methenyltetrahydrofolate. 5,10-Methylenetetrahydrofolate + NADP+ <=> 5,10-Methenyltetrahydrofolate + NADPH (R01220, EC 1.5.1.5). Catalysed by methylenetetrahydrofolate dehydrogenase (NADP+) / methenyltetrahydrofolate cyclohydrolase: S4054249_16955.
3. 5,10-Methenyltetrahydrofolate <=> 10-Formyltetrahydrofolate. 5,10-Methenyltetrahydrofolate + H2O <=> 10-Formyltetrahydrofolate + H+ (R01655, EC 3.5.4.9). Catalysed by methylenetetrahydrofolate dehydrogenase (NADP+) / methenyltetrahydrofolate cyclohydrolase: S4054249_16955.
4. 10-Formyltetrahydrofolate <=> Tetrahydrofolate. Reaction R00943. No gene is listed for this step.

## Reaction sequence 74 (genes listed for only part of it)
1. Pyruvate <=> (R)-2-Methylmalate. Reaction R07399. No gene is listed for this step.
2. (R)-2-Methylmalate <=> 2-Methylmaleate. (R)-2-Methylmalate <=> 2-Methylmaleate + H2O (R03896, EC 4.2.1.35). Catalysed by 3-isopropylmalate/(R)-2-methylmalate dehydratase large subunit: S4054249_19885; 3-isopropylmalate/(R)-2-methylmalate dehydratase small subunit: S4054249_19880.
3. 2-Methylmaleate <=> D-erythro-3-Methylmalate. 2-Methylmaleate + H2O <=> D-erythro-3-Methylmalate (R03898, EC 4.2.1.35). Catalysed by 3-isopropylmalate/(R)-2-methylmalate dehydratase large subunit: S4054249_19885; 3-isopropylmalate/(R)-2-methylmalate dehydratase small subunit: S4054249_19880.
4. D-erythro-3-Methylmalate <=> 2-Oxobutanoate. 2-Oxobutanoate + CO2 + NADH + H+ <=> D-erythro-3-Methylmalate + NAD+ (R00994, EC 1.1.1.85). Catalysed by 3-isopropylmalate dehydrogenase: S4054249_19890.

## Reaction sequence 75 (genes listed for only part of it)
1. 5-(2-Hydroxyethyl)-4-methylthiazole <=> 4-Methyl-5-(2-phosphooxyethyl)thiazole. Reaction R04448. No gene is listed for this step.
2. New starting compound: 4-Amino-5-hydroxymethyl-2-methylpyrimidine <=> 4-Amino-2-methyl-5-(phosphooxymethyl)pyrimidine. ATP + 4-Amino-5-hydroxymethyl-2-methylpyrimidine <=> ADP + 4-Amino-2-methyl-5-(phosphooxymethyl)pyrimidine (R03471, EC 2.7.1.49). Catalysed by hydroxymethylpyrimidine/phosphomethylpyrimidine kinase: S4054249_13765; hydroxymethylpyrimidine kinase / phosphomethylpyrimidine kinase / thiamine-phosphate diphosphorylase: S4054249_01635.
3. 4-Amino-2-methyl-5-(phosphooxymethyl)pyrimidine <=> 4-Amino-5-hydroxymethyl-2-methylpyrimidine diphosphate. Reaction R04509 (S4054249_13765, S4054249_01635), as in step 7 of reaction sequence 62.
4. 4-Amino-5-hydroxymethyl-2-methylpyrimidine diphosphate + 4-Methyl-5-(2-phosphooxyethyl)thiazole <=> Thiamin monophosphate. 4-Amino-5-hydroxymethyl-2-methylpyrimidine diphosphate + 4-Methyl-5-(2-phosphooxyethyl)thiazole <=> Diphosphate + Thiamin monophosphate (R03223, EC 2.5.1.3). Catalysed by hydroxymethylpyrimidine kinase / phosphomethylpyrimidine kinase / thiamine-phosphate diphosphorylase: S4054249_01635.

## Reaction sequence 76 (genes listed for only part of it)
1. D-Fructose 6-phosphate <=> D-Mannose 6-phosphate. Reaction R00772. No gene is listed for this step.
2. D-Mannose 6-phosphate <=> D-Mannose 1-phosphate (R01818, EC 5.4.2.8). Catalysed by phosphomannomutase: S4054249_18630.
3. D-Mannose 1-phosphate <=> GDP-mannose. GTP + D-Mannose 1-phosphate <=> Diphosphate + GDP-mannose (R00885, EC 2.7.7.13). Catalysed by mannose-1-phosphate guanylyltransferase: S4054249_06210; mannose-1-phosphate guanylyltransferase: cpsB (S4054249_18635).
4. GDP-mannose <=> GDP-4-dehydro-6-deoxy-D-mannose. Reaction R00888. No gene is listed for this step.
5. GDP-4-dehydro-6-deoxy-D-mannose <=> GDP-4-amino-4,6-dideoxy-alpha-D-mannose. GDP-4-amino-4,6-dideoxy-alpha-D-mannose + 2-Oxoglutarate <=> GDP-4-dehydro-6-deoxy-D-mannose + L-Glutamate (R10460, EC 2.6.1.102). Catalysed by perosamine synthetase: S4054249_18570.

## Reaction sequence 77 (genes listed for only part of it)
1. Dimethylallyl diphosphate + Isopentenyl diphosphate <=> Geranyl diphosphate. Dimethylallyl diphosphate + Isopentenyl diphosphate <=> Diphosphate + Geranyl diphosphate (R01658, EC 2.5.1.1). Catalysed by farnesyl diphosphate synthase: S4054249_17915.
2. Geranyl diphosphate + Isopentenyl diphosphate <=> trans,trans-Farnesyl diphosphate. Geranyl diphosphate + Isopentenyl diphosphate <=> Diphosphate + trans,trans-Farnesyl diphosphate (R02003, EC 2.5.1.10). Catalysed by farnesyl diphosphate synthase: S4054249_17915.
3. trans,trans-Farnesyl diphosphate + Isopentenyl diphosphate <=> Geranylgeranyl diphosphate. Reaction R02061. No gene is listed for this step.

## Reaction sequence 78 (genes listed for only part of it)
1. Triacylglycerol <=> 1,2-Diacyl-sn-glycerol. Triacylglycerol + H2O <=> 1,2-Diacyl-sn-glycerol + Fatty acid (R02250, EC 3.1.1.3). Catalysed by triacylglycerol lipase: S4054249_08190.
2. 1,2-Diacyl-sn-glycerol <=> 1-Acylglycerol. 1,2-Diacyl-sn-glycerol + H2O <=> 1-Acylglycerol + Fatty acid (R02687, EC 3.1.1.3). Catalysed by triacylglycerol lipase: S4054249_08190.
3. 1-Acylglycerol <=> Glycerol. Reaction R01351. No gene is listed for this step.

## Reaction sequence 79
1. Starch <=> D-Glucose 1-phosphate. Starch + Orthophosphate <=> Amylose + D-Glucose 1-phosphate (R02111, EC 2.4.1.1). Catalysed by glycogen phosphorylase: S4054249_22080; 4-alpha-glucanotransferase: S4054249_22065.
2. D-Glucose 1-phosphate <=> D-Glucose 6-phosphate (R08639, EC 5.4.2.2). Catalysed by phosphoglucomutase: S4054249_11790.

## Reaction sequence 80 (genes listed for only part of it)
1. GMP <=> Guanosine. GMP + H2O <=> Guanosine + Orthophosphate (R01227, EC 3.1.3.5, 3.1.3.-). Catalysed by 5'/3'-nucleotidase: S4054249_04460; 5'-nucleotidase / UDP-sugar diphosphatase: ushA; GMP/IMP 5'-nucleotidase: S4054249_00705.
2. Guanosine <=> Guanine. Guanosine + Orthophosphate <=> Guanine + alpha-D-Ribose 1-phosphate (R02147, EC 2.4.2.1). Catalysed by purine-nucleoside phosphorylase: deoD; purine-nucleoside/S-methyl-5'-thioadenosine phosphorylase / adenosine deaminase: S4054249_15905.
3. Guanine <=> Xanthine. Reaction R01676. No gene is listed for this step.
4. Xanthine <=> Urate. Reaction R02103 or R02107. No gene is listed for this step.

## Reaction sequence 81 (genes listed for only part of it)
1. Sedoheptulose 7-phosphate <=> D-glycero-alpha-D-manno-Heptose 7-phosphate (R09769, EC 5.3.1.28). Catalysed by D-sedoheptulose 7-phosphate isomerase: S4054249_04720, S4054249_06285.
2. D-glycero-alpha-D-manno-Heptose 7-phosphate <=> D-glycero-alpha-D-manno-Heptose 1,7-bisphosphate. Reaction R09770. No gene is listed for this step.
3. D-glycero-alpha-D-manno-Heptose 1,7-bisphosphate <=> D-glycero-alpha-D-manno-Heptose 1-phosphate. D-glycero-alpha-D-manno-Heptose 1,7-bisphosphate + H2O <=> D-glycero-alpha-D-manno-Heptose 1-phosphate + Orthophosphate (R09771, EC 3.1.3.83). Catalysed by D-glycero-D-manno-heptose 1,7-bisphosphate phosphatase: S4054249_04740.
4. D-glycero-alpha-D-manno-Heptose 1-phosphate <=> GDP-D-glycero-alpha-D-manno-heptose. Reaction R09772. No gene is listed for this step.

## Further reactions
* 3-Hydroxypropionyl-CoA <=> Propenoyl-CoA. 3-Hydroxypropionyl-CoA <=> Propenoyl-CoA + H2O (R03045, EC 4.2.1.17). Catalysed by 3-hydroxyacyl-CoA dehydrogenase / enoyl-CoA hydratase / 3-hydroxybutyryl-CoA epimerase: fadJ; 3-hydroxyacyl-CoA dehydrogenase / enoyl-CoA hydratase / 3-hydroxybutyryl-CoA epimerase / enoyl-CoA isomerase: fadB.
* 2-Hydroxymuconate semialdehyde <=> 2-Hydroxy-2,4-pentadienoate. 2-Hydroxy-2,4-pentadienoate + Formate <=> 2-Hydroxymuconate semialdehyde + H2O (R02604, EC 3.7.1.9). Catalysed by 2-hydroxymuconate-semialdehyde hydrolase: S4054249_08565.
* 2-Hydroxy-5-methyl-cis,cis-muconic semialdehyde <=> 2-Hydroxy-cis-hex-2,4-dienoate. 2-Hydroxy-5-methyl-cis,cis-muconic semialdehyde + H2O <=> Formate + 2-Hydroxy-cis-hex-2,4-dienoate (R05865, EC 3.7.1.9). Catalysed by 2-hydroxymuconate-semialdehyde hydrolase: S4054249_08565.
* 3-Oxo-OPC8-CoA <=> OPC6-CoA. OPC6-CoA + Acetyl-CoA <=> CoA + 3-Oxo-OPC8-CoA (R07891, EC 2.3.1.16). Catalysed by acetyl-CoA acyltransferase: fadA, S4054249_08830.
* 3-Oxo-OPC6-CoA <=> OPC4-CoA. OPC4-CoA + Acetyl-CoA <=> CoA + 3-Oxo-OPC6-CoA (R07895, EC 2.3.1.16). Catalysed by acetyl-CoA acyltransferase: fadA, S4054249_08830.
* 3-Oxo-OPC4-CoA <=> (+)-7-Isojasmonic acid CoA. (+)-7-Isojasmonic acid CoA + Acetyl-CoA <=> CoA + 3-Oxo-OPC4-CoA (R07899, EC 2.3.1.16). Catalysed by acetyl-CoA acyltransferase: fadA, S4054249_08830.
* Acetoacetyl-CoA <=> (R)-3-Hydroxybutanoyl-CoA. (R)-3-Hydroxybutanoyl-CoA + NADP+ <=> Acetoacetyl-CoA + NADPH + H+ (R01977, EC 1.1.1.36). Catalysed by acetoacetyl-CoA reductase: S4054249_05535.
* (R)-3-Hydroxybutanoyl-CoA <=> Crotonoyl-CoA. (R)-3-Hydroxybutanoyl-CoA <=> Crotonoyl-CoA + H2O (R03027, EC 4.2.1.55). Catalysed by 3-hydroxybutyryl-CoA dehydratase: S4054249_13830, S4054249_25125.
* 2-Oxoglutarate <=> L-Glutamate. L-Glutamate + NADP+ + H2O <=> 2-Oxoglutarate + Ammonia + NADPH + H+ (R00248, EC 1.4.1.13, 1.4.1.4). Catalysed by glutamate dehydrogenase (NADP+): S4054249_09755; glutamate synthase (NADPH) large chain: S4054249_07915, gltB (S4054249_14785); glutamate synthase (NADPH) small chain: S4054249_14780.
* trans-Anhydromevalonate 5-phosphate <=> Isopentenyl phosphate. trans-Anhydromevalonate 5-phosphate <=> Isopentenyl phosphate + CO2 (R12895, EC 4.1.1.126). Catalysed by flavin prenyltransferase: S4054249_03510.
* 5-Oxopentanoate <=> Glutarate. 5-Oxopentanoate + NAD+ + H2O <=> Glutarate + NADH + H+ (R02401, EC 1.2.1.20). Catalysed by succinate-semialdehyde dehydrogenase / glutarate-semialdehyde dehydrogenase: gabD (S4054249_04225).
* Chorismate <=> Isochorismate (R01717, EC 5.4.4.2). Catalysed by isochorismate synthase: S4054249_19775.
* 1,4-Dihydroxy-2-naphthoyl-CoA <=> 1,4-Dihydroxy-2-naphthoate. 1,4-Dihydroxy-2-naphthoyl-CoA + H2O <=> 1,4-Dihydroxy-2-naphthoate + CoA (R07262, EC 3.1.2.28). Catalysed by 1,4-dihydroxy-2-naphthoyl-CoA hydrolase: S4054249_19700.
* Uridine <=> alpha-D-Ribose 1-phosphate. Uridine + Orthophosphate <=> Uracil + alpha-D-Ribose 1-phosphate (R01876, EC 2.4.2.3). Catalysed by uridine phosphorylase: S4054249_21800.
* Demethylmenaquinol <=> Menaquinol. Demethylmenaquinol + S-Adenosyl-L-methionine <=> Menaquinol + S-Adenosyl-L-homocysteine (R09736, EC 2.1.1.163). Catalysed by demethylmenaquinone methyltransferase / 2-methoxy-6-polyprenyl-1,4-benzoquinol methylase: ubiE.
* UDP-glucose <=> UDP-glucuronate. UDP-glucose + H2O + 2 NAD+ <=> UDP-glucuronate + 2 NADH + 2 H+ (R00286, EC 1.1.1.22). Catalysed by UDPglucose 6-dehydrogenase: S4054249_18625.
* trans-Cinnamate <=> cis-3-(3-Carboxyethenyl)-3,5-cyclohexadiene-1,2-diol. trans-Cinnamate + Oxygen + NADH + H+ <=> cis-3-(3-Carboxyethenyl)-3,5-cyclohexadiene-1,2-diol + NAD+ (R06783, EC 1.14.12.19). Catalysed by 3-phenylpropionate/trans-cinnamate dioxygenase ferredoxin reductase component: S4054249_08545.
* 5-Carboxy-2-pentenoyl-CoA <=> (3S)-3-Hydroxyadipyl-CoA. 5-Carboxy-2-pentenoyl-CoA + H2O <=> (3S)-3-Hydroxyadipyl-CoA (R06942, EC 4.2.1.17). Catalysed by 3-hydroxyacyl-CoA dehydrogenase / enoyl-CoA hydratase / 3-hydroxybutyryl-CoA epimerase: fadJ; 3-hydroxyacyl-CoA dehydrogenase / enoyl-CoA hydratase / 3-hydroxybutyryl-CoA epimerase / enoyl-CoA isomerase: fadB.
* (3S)-3-Hydroxyadipyl-CoA <=> 3-Oxoadipyl-CoA. (3S)-3-Hydroxyadipyl-CoA + NAD+ <=> 3-Oxoadipyl-CoA + NADH + H+ (R06941, EC 1.1.1.35). Catalysed by 3-hydroxyacyl-CoA dehydrogenase / enoyl-CoA hydratase / 3-hydroxybutyryl-CoA epimerase: fadJ; 3-hydroxyacyl-CoA dehydrogenase / enoyl-CoA hydratase / 3-hydroxybutyryl-CoA epimerase / enoyl-CoA isomerase: fadB.
* 3-Oxoadipyl-CoA <=> Succinyl-CoA. Succinyl-CoA + Acetyl-CoA <=> CoA + 3-Oxoadipyl-CoA (R00829, EC 2.3.1.16). Catalysed by acetyl-CoA acyltransferase: fadA, S4054249_08830.
* Coproporphyrin III <=> Fe-coproporphyrin III. Fe-coproporphyrin III + 2 H+ <=> Coproporphyrin III + Fe2+ (R11329, EC 4.99.1.9). Catalysed by protoporphyrin/coproporphyrin ferrochelatase: hemH.
* 3-Hydroxy-L-kynurenine <=> 3-Hydroxyanthranilate. 3-Hydroxy-L-kynurenine + H2O <=> 3-Hydroxyanthranilate + L-Alanine (R02668, EC 3.7.1.3). Catalysed by kynureninase: S4054249_20335.
* Oxaloacetate <=> L-Aspartate. L-Aspartate + 2-Oxoglutarate <=> Oxaloacetate + L-Glutamate (R00355, EC 2.6.1.1). Catalysed by aspartate aminotransferase: S4054249_15785, S4054249_18845.
* Pyruvate <=> L-Alanine. L-Alanine + 2-Oxoglutarate <=> Pyruvate + L-Glutamate (R00258, EC 2.6.1.2). Catalysed by alanine-synthesizing transaminase: S4054249_12190.
* N-Acetyl-L-citrulline <=> L-Citrulline. N-Acetyl-L-citrulline + H2O <=> Acetate + L-Citrulline (R09107, EC 3.5.1.16). Catalysed by acetylornithine deacetylase: S4054249_18405.
* Anthraniloyl-CoA <=> 2-Methylquinolin-4-ol. Anthraniloyl-CoA + 2 Malonyl-CoA <=> 2-Methylquinolin-4-ol + 3 CO2 + 3 CoA (R12049, EC 2.3.1.-). Catalysed by acyl carrier protein: S4054249_00655, S4054249_13835, S4054249_14445.
* Indoleglycerol phosphate <=> Indole. Indoleglycerol phosphate <=> Indole + D-Glyceraldehyde 3-phosphate (R02340, EC 4.2.1.20). Catalysed by tryptophan synthase alpha chain: S4054249_14250; tryptophan synthase beta chain: S4054249_14245.
* Acetate <=> Acetyl-CoA. ATP + Acetate + CoA <=> AMP + Diphosphate + Acetyl-CoA (R00235, EC 6.2.1.1). Catalysed by acetyl-CoA synthetase: S4054249_03705.
* L-Gulonate <=> L-Gulono-1,4-lactone. L-Gulono-1,4-lactone + H2O <=> L-Gulonate (R02933, EC 3.1.1.17). Catalysed by gluconolactonase: S4054249_17130.
* L-4-Hydroxyphenylglycine + L-Arginine + L-Serine <=> Nocardicin G. 5 ATP + 3 L-4-Hydroxyphenylglycine + L-Arginine + L-Serine + H2O <=> 5 AMP + 5 Diphosphate + Nocardicin G + L-4-Hydroxyphenylglycyl-L-arginine (R10880). Catalysed by MbtH protein: S4054249_19850.
* Cadaverine <=> 5-Aminopentanal. Cadaverine + 2-Oxoglutarate <=> 5-Aminopentanal + L-Glutamate (R12214, EC 2.6.1.82). Catalysed by putrescine aminotransferase: S4054249_21365.
* Thiamin monophosphate <=> Thiamine. Thiamin monophosphate + H2O <=> Thiamine + Orthophosphate (R02135, EC 3.1.3.1, 3.1.3.100). Catalysed by alkaline phosphatase: S4054249_07170, S4054249_18825, S4054249_22630, S4054249_22725; ribosome biogenesis GTPase / thiamine phosphate phosphatase: S4054249_01650.
* UDP-N-acetyl-alpha-D-glucosamine <=> UDP-2-acetamido-2,6-dideoxy-beta-L-arabino-hexos-4-ulose. UDP-N-acetyl-alpha-D-glucosamine <=> UDP-2-acetamido-2,6-dideoxy-beta-L-arabino-hexos-4-ulose + H2O (R09697, EC 4.2.1.115). Catalysed by UDP-N-acetylglucosamine 4,6-dehydratase: S4054249_06335.
* Urate <=> 5-Hydroxyisourate. Urate + NADH + H+ + Oxygen <=> 5-Hydroxyisourate + NAD+ + H2O (R09514, EC 1.14.13.113). Catalysed by FAD-dependent urate hydroxylase: S4054249_07360.
* Starch <=> Maltodextrin. Starch + n H2O <=> (n+1) Maltodextrin (R11261, EC 3.2.1.68). Catalysed by isoamylase: S4054249_22075.
* L-Threonine <=> 2-Oxobutanoate. L-Threonine <=> 2-Oxobutanoate + Ammonia (R00996, EC 4.3.1.19). Catalysed by threonine dehydratase: S4054249_01475.
* (Gal)1 (GlcNAc)2 (S)1 <=> (Gal)1 (GlcNAc)1 (S)1. G13074 + H2O <=> G01391 + N-Acetyl-D-glucosamine (R07809, EC 3.2.1.52). Catalysed by hexosaminidase: S4054249_00910, S4054249_18715, S4054249_19975.
* (Gal)1 (GlcNAc)2 (S)2 <=> (Gal)1 (GlcNAc)1 (S)1. G13073 + H2O <=> G01391 + N-Acetyl-D-glucosamine 6-sulfate (R07810, EC 3.2.1.52). Catalysed by hexosaminidase: S4054249_00910, S4054249_18715, S4054249_19975.
* S-Adenosyl-L-homocysteine <=> S-Ribosyl-L-homocysteine. S-Adenosyl-L-homocysteine + H2O <=> S-Ribosyl-L-homocysteine + Adenine (R00194, EC 3.2.2.9). Catalysed by adenosylhomocysteine nucleosidase: S4054249_03235.
* L-Tryptophan <=> 7-Chloro-L-tryptophan. L-Tryptophan + FADH2 + Cl- + Oxygen + H+ <=> 7-Chloro-L-tryptophan + FAD + 2 H2O (R09570, EC 1.14.19.9). Catalysed by tryptophan 7-halogenase: S4054249_07065, S4054249_08730.
* Ammonia <=> L-Glutamine. ATP + L-Glutamate + Ammonia <=> ADP + Orthophosphate + L-Glutamine (R00253, EC 6.3.1.2). Catalysed by glutamine synthetase: glnA (S4054249_01085).
* (2R)-3-Sulfolactate <=> 3-Sulfopyruvate. (2R)-3-Sulfolactate + NAD+ <=> 3-Sulfopyruvate + NADH + H+ (R07136, EC 1.1.1.37). Catalysed by malate dehydrogenase: S4054249_04865.
* 3-Oxopropanoate <=> Acetyl-CoA. 3-Oxopropanoate + CoA + NAD+ <=> Acetyl-CoA + CO2 + NADH + H+ (R00705, EC 1.2.1.18, 1.2.1.27). Catalysed by malonate-semialdehyde dehydrogenase (acetylating) / methylmalonate-semialdehyde dehydrogenase: S4054249_13895.
* 3-Oxopropanoate <=> Acetyl-CoA. 3-Oxopropanoate + CoA + NADP+ <=> Acetyl-CoA + CO2 + NADPH + H+ (R00706, EC 1.2.1.18). Catalysed by malonate-semialdehyde dehydrogenase (acetylating) / methylmalonate-semialdehyde dehydrogenase: S4054249_13895.
* O-Phospho-L-homoserine <=> L-Threonine. O-Phospho-L-homoserine + H2O <=> L-Threonine + Orthophosphate (R01466, EC 4.2.3.1). Catalysed by threonine synthase: S4054249_05455.
* Reduced FMN <=> FMN. Reduced FMN + NAD+ <=> FMN + NADH + H+ (R05705, EC 1.5.1.41). Catalysed by NAD(P)H-flavin reductase: fre (S4054249_20115).
* 5-Carboxymethyl-2-hydroxymuconate <=> 5-Carboxy-2-oxohept-3-enedioate (R04379, EC 5.3.3.10). Catalysed by 5-carboxymethyl-2-hydroxymuconate isomerase: S4054249_12890, S4054249_18125.
* IPA imine <=> Protodeoxyviolaceinic acid. 2 IPA imine <=> Protodeoxyviolaceinic acid (R11131). Catalysed by violacein biosynthesis protein VioE: S4054249_07925.
* L-Serine <=> Pyruvate. L-Serine <=> Pyruvate + Ammonia (R00220, EC 4.3.1.17, 4.3.1.19). Catalysed by L-serine dehydratase: S4054249_14995; threonine dehydratase: S4054249_01475.
* 8-Amino-7-(carboxyamino)nonanoate <=> Dethiobiotin. 8-Amino-7-(carboxyamino)nonanoate + ATP <=> Dethiobiotin + ADP + Orthophosphate (R12934, EC 6.3.3.3). Catalysed by dethiobiotin synthetase: bioD.
* CDP-4-dehydro-6-deoxy-D-glucose <=> CDP-4-dehydro-3,6-dideoxy-D-glucose. CDP-4-dehydro-3,6-dideoxy-D-glucose + NAD+ + H2O <=> CDP-4-dehydro-6-deoxy-D-glucose + NADH + H+ (R03391, EC 1.17.1.1). Catalysed by CDP-4-dehydro-6-deoxyglucose reductase, E3: S4054249_14890.
* CDP-4-dehydro-6-deoxy-D-glucose <=> CDP-4-dehydro-3,6-dideoxy-D-glucose. CDP-4-dehydro-3,6-dideoxy-D-glucose + NADP+ + H2O <=> CDP-4-dehydro-6-deoxy-D-glucose + NADPH + H+ (R03392, EC 1.17.1.1). Catalysed by CDP-4-dehydro-6-deoxyglucose reductase, E3: S4054249_14890.
* L-Histidine <=> Hercynine. L-Histidine + 3 S-Adenosyl-L-methionine + H+ <=> Hercynine + 3 S-Adenosyl-L-homocysteine (R01169, EC 2.1.1.44). Catalysed by L-histidine Nalpha-methyltransferase: S4054249_09460.
* Decaprenol phosphate + UDP-N-acetyl-D-glucosamine <=> GlcNAc-pyrophosphoryldecaprenol. UDP-N-acetyl-D-glucosamine + Decaprenol phosphate <=> UMP + GlcNAc-pyrophosphoryldecaprenol (R12075, EC 2.7.8.35). Catalysed by UDP-GlcNAc:undecaprenyl-phosphate/decaprenyl-phosphate GlcNAc-1-phosphate transferase: S4054249_18680.
* 1D-myo-Inositol 3-phosphate <=> myo-Inositol. 1D-myo-Inositol 3-phosphate + H2O <=> myo-Inositol + Orthophosphate (R01187, EC 3.1.3.25). Catalysed by myo-inositol-1(or 4)-monophosphatase: S4054249_04180.
* N-Acetylputrescine <=> N4-Acetylaminobutanal. N-Acetylputrescine + H2O + Oxygen <=> N4-Acetylaminobutanal + Ammonia + Hydrogen peroxide (R04025, EC 1.4.3.4). Catalysed by monoamine oxidase: S4054249_24975.
* L-Tyrosine <=> 3,4-Dihydroxy-L-phenylalanine. L-Tyrosine + Oxygen <=> 3,4-Dihydroxy-L-phenylalanine + H2O (R00731, EC 1.14.18.1). Catalysed by tyrosinase: S4054249_13110.
* (S)-Malate <=> Pyruvate + CO2. (S)-Malate + NADP+ <=> Pyruvate + CO2 + NADPH + H+ (R00216, EC 1.1.1.40). Catalysed by malate dehydrogenase (oxaloacetate-decarboxylating)(NADP+): S4054249_01325.
* UDP-alpha-D-galactose <=> UDP-glucose. UDP-glucose <=> UDP-alpha-D-galactose (R00291, EC 5.1.3.2). Catalysed by UDP-glucose 4-epimerase: S4054249_18575, S4054249_19375.
* sn-Glycerol 3-phosphate <=> 1-Acyl-sn-glycerol 3-phosphate. sn-Glycerol 3-phosphate + Acyl-CoA <=> 1-Acyl-sn-glycerol 3-phosphate + CoA (R00851, EC 2.3.1.15). Catalysed by glycerol-3-phosphate O-acyltransferase: S4054249_01165.
* 1-Acyl-sn-glycerol 3-phosphate <=> Phosphatidate. Phosphatidate + CoA <=> 1-Acyl-sn-glycerol 3-phosphate + Acyl-CoA (R02241, EC 2.3.1.51). Catalysed by 1-acyl-sn-glycerol-3-phosphate acyltransferase: S4054249_18005.
* (S)-1-Pyrroline-5-carboxylate <=> L-Proline. L-Proline + NAD+ <=> (S)-1-Pyrroline-5-carboxylate + NADH + H+ (R01248, EC 1.5.1.2). Catalysed by pyrroline-5-carboxylate reductase: S4054249_04545.
* UDP-N-acetyl-D-galactosamine <=> UDP-N-acetyl-D-galactosaminuronic acid. UDP-N-acetyl-D-galactosamine + 2 NAD+ + H2O <=> UDP-N-acetyl-D-galactosaminuronic acid + 2 NADH + 2 H+ (R06894, EC 1.1.1.-). Catalysed by UDP-N-acetyl-D-glucosamine/UDP-N-acetyl-D-galactosamine dehydrogenase: S4054249_18605.
* Prephenate <=> 3-(4-Hydroxyphenyl)pyruvate. Prephenate + NAD+ <=> 3-(4-Hydroxyphenyl)pyruvate + CO2 + NADH + H+ (R01728, EC 1.3.1.12). Catalysed by chorismate mutase / prephenate dehydrogenase: tyrA.
* Succinate semialdehyde <=> Succinate. Succinate semialdehyde + NAD+ + H2O <=> Succinate + NADH + H+ (R00713, EC 1.2.1.16). Catalysed by succinate-semialdehyde dehydrogenase / glutarate-semialdehyde dehydrogenase: gabD.
* Succinate semialdehyde <=> Succinate. Succinate semialdehyde + NADP+ + H2O <=> Succinate + NADPH + H+ (R00714, EC 1.2.1.16, 1.2.1.79). Catalysed by succinate-semialdehyde dehydrogenase / glutarate-semialdehyde dehydrogenase: gabD.
* alpha-D-Glucose 6-phosphate <=> D-Glucose 1-phosphate. D-Glucose 1-phosphate <=> alpha-D-Glucose 6-phosphate (R00959, EC 5.4.2.2). Catalysed by phosphoglucomutase: S4054249_11790.
* Dihydrolipoylprotein <=> Enzyme N6-(dihydrolipoyl)lysine. Dihydrolipoylprotein + Lipoyl-carrier protein E2 <=> Glycine cleavage system H + Enzyme N6-(dihydrolipoyl)lysine (R12432, EC 2.3.1.204). Catalysed by lipoyl-[GcvH]:protein N-lipoyltransferase: S4054249_03005.
* L-Arogenate <=> L-Phenylalanine. L-Arogenate <=> L-Phenylalanine + H2O + CO2 (R00691, EC 4.2.1.51). Catalysed by chorismate mutase / prephenate dehydratase: S4054249_15815.
* UDP-N-acetyl-alpha-D-glucosamine <=> UDP-N-acetyl-D-mannosamine (R00420, EC 5.1.3.14). Catalysed by UDP-N-acetylglucosamine 2-epimerase (non-hydrolysing): S4054249_18675.
* Hexadecanoic acid <=> Palmitoyl-CoA. ATP + Hexadecanoic acid + CoA <=> AMP + Palmitoyl-CoA + Diphosphate (R01280, EC 6.2.1.3). Catalysed by long-chain-fatty-acid---CoA ligase: S4054249_06320, S4054249_22735.
* D-Ribose 5-phosphate <=> 5-Phospho-alpha-D-ribose 1-diphosphate. ATP + D-Ribose 5-phosphate <=> AMP + 5-Phospho-alpha-D-ribose 1-diphosphate (R01049, EC 2.7.6.1). Catalysed by ribose-phosphate pyrophosphokinase: S4054249_17720.

This pathway is Metabolic pathways - Pseudoalteromonas luteoviolacea.
KEGG pathway plz01100
